v4.1.2 (Halion1/dFBA-Y.lipo): Propanoate metabolism
Organism: Yarrowia lipolytica
23 reactions and 28 genes.

1. 4-aminobutyrate transaminase, EC 2.6.1.19
   2-oxoglutarate + gamma-aminobutyrate => L-glutamate + succinic semialdehyde  (cytoplasm)
   Genes: YALI0E18238g
   Evidence: PMID 10590462
   Note: Reaction included due to bidirectional BLAST with S. cerevisiae gene, added by getModelFromHomology

2. acetyl-CoA synthetase, EC 6.2.1.1
   acetate + ATP + CoA => acetyl-CoA + AMP + diphosphate  (cytoplasm)
   Genes: YALI0F05962g
   Evidence: PMID 8910545
   Note: Reaction included due to bidirectional BLAST with S. cerevisiae gene, added by getModelFromHomology

3. acetyl-CoA C-acetyltransferase, EC 2.3.1.9
   2 acetyl-CoA => acetoacetyl-CoA + CoA  (cytoplasm)
   Genes: YALI0B08536g or YALI0E11099g

4. acetyl-CoA carboxylase, reaction, EC 6.3.4.14
   acetyl-CoA + ATP + bicarbonate => ADP + H+ + malonyl-CoA + phosphate  (cytoplasm)
   Genes: YALI0E30591g and YALI0C11407g
   Note: Reaction included due to orthology and bidirectional BLAST with S. cerevisiae gene, added by getModelFromHomology

5. acetyl-CoA synthetase, EC 6.2.1.1
   acetate + ATP + CoA => acetyl-CoA + AMP + diphosphate  (mitochondrion)
   Genes: YALI0F05962g
   Note: Reaction included due to bidirectional BLAST with S. cerevisiae gene, added by getModelFromHomology

6. acetyl-CoA C-acetyltransferase, EC 2.3.1.9
   2 acetyl-CoA => acetoacetyl-CoA + CoA  (mitochondrion)
   Genes: YALI0B08536g or YALI0E11099g

7. acetyl-Coa carboxylase, EC 6.3.4.14, 6.4.1.2
   acetyl-CoA + ATP + bicarbonate => ADP + H+ + phosphate + malonyl-CoA  (mitochondrion)
   Genes: YALI0C11407g
   Evidence: PMID 14761959
   Note: Reaction included due to bidirectional BLAST with S. cerevisiae gene, added by getModelFromHomology

8. acetyl-CoA synthetase nuclear, EC 6.2.1.1
   ATP + CoA + acetate => acetyl-CoA + AMP + diphosphate  (nucleus)
   Genes: YALI0F05962g
   Evidence: PMID 16857587
   Note: Reaction included due to bidirectional BLAST with S. cerevisiae gene, added by getModelFromHomology

9. aconitase, EC 4.2.1.79
   2-methylcitrate <=> (2S,3R)-3-hydroxybutane-1,2,3-tricarboxylic acid  (mitochondrion)
   Genes: YALI0F02497g
   Evidence: PMID 16332871
   Note: Reaction included due to orthology and bidirectional BLAST with S. cerevisiae gene, added by getModelFromHomology

10. glycine cleavage system, EC 1.4.4.2, 1.8.1.4, 2.1.2.10
   L-glycine + NAD + THF => 5,10-methylenetetrahydrofolate + ammonium + CO2 + NADH  (mitochondrion)
   Genes: YALI0E00242g and YALI0F02849g and YALI0D20768g and YALI0A09856g
   Note: Reaction included due to orthology and bidirectional BLAST with S. cerevisiae gene, added by getModelFromHomology, manual curated grRules

11. itaconate-CoA ligase (ADP-forming), EC 6.2.1.5
   ATP + CoA + itaconate <=> ADP + itaconyl-CoA + phosphate  (mitochondrion)
   Genes: YALI0D04741g and YALI0E24013g
   Evidence: PMID 9874242
   Note: Reaction included due to orthology and bidirectional BLAST with S. cerevisiae gene, added by getModelFromHomology

12. L-lactaldehyde:NADP+ 1-oxidoreductase, EC 1.1.1.-, 1.1.1.21, 1.1.1.265, 1.1.1.283
   H+ + methylglyoxal + NADPH => (S)-lactaldehyde + NADP(+)  (cytoplasm)
   Genes: YALI0B08052g or YALI0C20251g or YALI0D07062g or YALI0D07634g or YALI0D08778g or YALI0D11616g or YALI0D12386g or YALI0F09097g or YALI0F24937g
   Evidence: PMID 12722185

13. pyruvate dehydrogenase, EC 1.2.4.1, 1.8.1.4, 2.3.1.12
   CoA + NAD + pyruvate => acetyl-CoA + CO2 + NADH  (mitochondrion)
   Genes: YALI0E27005g and YALI0F20702g and YALI0D20768g and YALI0B09845g and YALI0D23683g
   Evidence: PMID 8433986
   Note: Reaction included due to orthology and bidirectional BLAST with S. cerevisiae gene, added by getModelFromHomology, manual curated grRules

14. tetrahydrofolate aminomethyltransferase, EC 1.4.4.2, 1.8.1.4, 2.1.2.10
   5,10-methenyl-THF + H2O => 5-formyltetrahydrofolic acid + H+  (mitochondrion)
   Genes: YALI0E00242g and YALI0F02849g and YALI0D20768g and YALI0A09856g
   Note: Reaction included due to orthology and bidirectional BLAST with S. cerevisiae gene, added by getModelFromHomology, manual curated grRules

15. glycine-cleavage complex (lipoamide), EC 1.4.4.2, 1.8.1.4, 2.1.2.10
   H+ + L-glycine + lipoamide => CO2 + S(8)-aminomethyldihydrolipoamide  (mitochondrion)
   Genes: YALI0E00242g and YALI0F02849g and YALI0D20768g and YALI0A09856g
   Note: Reaction included due to orthology and bidirectional BLAST with S. cerevisiae gene, added by getModelFromHomology, manual curated grRules

16. glycine-cleavage system (lipoamide), EC 1.4.4.2, 1.8.1.4, 2.1.2.10
   S(8)-aminomethyldihydrolipoamide + THF => 5,10-methylenetetrahydrofolate + ammonium + dihydrolipoamide  (mitochondrion)
   Genes: YALI0E00242g and YALI0F02849g and YALI0D20768g and YALI0A09856g
   Note: Reaction included due to orthology and bidirectional BLAST with S. cerevisiae gene, added by getModelFromHomology, manual curated grRules

17. glycine-cleavage complex (lipoamide), EC 1.2.4.2, 1.4.4.2, 1.8.1.4, 2.1.2.10, 2.3.1.61
   dihydrolipoamide + NAD => H+ + lipoamide + NADH  (mitochondrion)
   Genes: YALI0E00242g and YALI0F02849g and YALI0D20768g and YALI0A09856g
   Note: Reaction included due to orthology and bidirectional BLAST with S. cerevisiae gene, added by getModelFromHomology, manual curated grRules

18. oxoglutarate dehydrogenase (lipoamide), EC 1.2.4.2, 1.8.1.4, 2.3.1.61
   2-oxoglutarate + H+ + lipoamide => CO2 + S(8)-succinyldihydrolipoamide  (mitochondrion)
   Genes: YALI0E16929g and YALI0D20768g and YALI0E33517g
   Evidence: PMID 10224250
   Note: Reaction included due to bidirectional BLAST with S. cerevisiae gene, added by getModelFromHomology

19. oxoglutarate dehydrogenase (dihydrolipoamide S-succinyltransferase), EC 1.2.4.2, 1.8.1.4, 2.3.1.61
   CoA + S(8)-succinyldihydrolipoamide => dihydrolipoamide + succinyl-CoA  (mitochondrion)
   Genes: YALI0E16929g and YALI0D20768g and YALI0E33517g
   Evidence: PMID 2178788
   Note: Reaction included due to bidirectional BLAST with S. cerevisiae gene, added by getModelFromHomology

20. succinate-CoA ligase (ADP-forming), EC 6.2.1.5
   ADP + phosphate + succinyl-CoA => ATP + CoA + succinate  (mitochondrion)
   Genes: YALI0D04741g and YALI0E24013g
   Evidence: PMID 9874242
   Note: Reaction included due to orthology and bidirectional BLAST with S. cerevisiae gene, added by getModelFromHomology

21. glycine-cleavage complex (lipoylprotein), EC 1.4.4.2, 1.8.1.4, 2.1.2.10
   H+ + L-glycine + lipoylprotein => CO2 + S(8)-aminomethyldihydrolipoylprotein  (mitochondrion)
   Genes: YALI0E00242g and YALI0F02849g and YALI0D20768g and YALI0A09856g
   Note: Reaction included due to orthology and bidirectional BLAST with S. cerevisiae gene, added by getModelFromHomology, manual curated grRules

22. glycine-cleavage complex (lipoylprotein), EC 1.4.4.2, 1.8.1.4, 2.1.2.10
   S(8)-aminomethyldihydrolipoylprotein + THF => 5,10-methylenetetrahydrofolate + ammonium + dihydrolipoylprotein  (mitochondrion)
   Genes: YALI0E00242g and YALI0F02849g and YALI0D20768g and YALI0A09856g
   Note: Reaction included due to orthology and bidirectional BLAST with S. cerevisiae gene, added by getModelFromHomology, manual curated grRules

23. glycine-cleavage complex (lipoylprotein), EC 1.4.4.2, 1.8.1.4, 2.1.2.10
   dihydrolipoylprotein + NAD => H+ + lipoylprotein + NADH  (mitochondrion)
   Genes: YALI0E00242g and YALI0F02849g and YALI0D20768g and YALI0A09856g
   Note: Reaction included due to orthology and bidirectional BLAST with S. cerevisiae gene, added by getModelFromHomology, manual curated grRules